One subsystem of 355276.3 (emmamglass/PATHGENN), a genome-scale metabolic model of Leptospira borgpetersenii serovar Hardjo-bovis str. L550: 18 reactions and 27 genes.
The model file names no subsystems; reactions are grouped by the subsystem or pathway that their identifiers have in BiGG, VMH, KEGG or MetaCyc, so a group may be only a fragment of its pathway.
Gene identifiers with a prefix, such as lie:LIF_A2931, appear to be sequence matches in KEGG and can belong to other species.

reaction | equation | compartment | EC | gene rule | PMID
2,3-Dehydroadipyl-Coa Hydratase | (3S)-3-Hydroxyadipyl-CoA ⇌ 5-Carboxy-2-pentenoyl-CoA + H2O | cytosol | 4.2.1.17 | lie:LIF_A2931 or lbj:LBJ_2508 or lbj:LBJ_0289 or lwl:FHG68_12360 | -
3-oxo-5,6-dehydrosuberyl-CoA thiolase | (5Z)-7-carboxy-3-oxohept-5-enoyl-CoA + CoA ⇌ Acetyl-CoA + 5-Carboxy-2-pentenoyl-CoA | cytosol | 2.3.1.16 | lbj:LBJ_2211 or aalg:AREALGSMS7_02917 | -
Succinyl-CoA:acetyl-CoA C-acyltransferase | Acetyl-CoA + Succinyl-CoA ⇌ 3-Oxoadipyl-CoA + CoA | cytosol | 2.3.1.-, 2.3.1.16, 2.3.1.174 | lmay:DPV73_04530 or lbj:LBJ_1020 | -
Acetaldehyde Dehydrogenase (Acetylating) | NAD + CoA + Acetaldehyde ⇌ NADH + Acetyl-CoA + H+ | cytosol | 1.2.1.10 | npu:Npun_F2137 | -
Phenylalanine Transaminase | Phenylpyruvate + L-Glutamate ⇌ L-Phenylalanine + 2-Oxoglutarate | cytosol | 2.6.1.1, 2.6.1.5, 2.6.1.57 | gim:F1728_26440 or arca:HC352_07250 or pmut:DPM13_18890 or lbj:LBJ_1882 or lbj:LBJ_2219 | -
Caffeoyl-CoA O-methyltransferase | Caffeoyl-CoA + S-Adenosyl-L-methionine ⇌ Feruloyl-CoA + S-Adenosyl-homocysteine + H+ | cytosol | 2.1.1.104 | chrs:EAG08_13690 or npu:Npun_R3683 | -
Aminephen-Rxn.P | Phenethylamine + H2O + O2 → alpha-Tolualdehyde + NH3 + H2O2 | cytosol | 1.4.3.21, 1.4.3.4, 1.4.3.6 | pgs:CPT03_09920 or cthe:Chro_2389 | -
N-Benzoylglycine amidohydrolase | Hippurate + H2O ⇌ Benzoate + Glycine | cytosol | 3.5.1.32 | rht:NT26_3618 | -
2-(1,2-Epoxy-1,2-Dihydrophenyl)Acetyl-Coa Isomerase | 2-Oxepin-2(3H)-ylideneacetyl-CoA → 2-(1,2-Epoxy-1,2-dihydrophenyl)acetyl-CoA | cytosol | 5.3.3.18 | lbj:LBJ_2211 or aalg:AREALGSMS7_02917 | -
trans-Cinnamate,NADH:oxygen oxidoreductase (2,3-hydroxylating) | (E)-Cinnamate + NADH + O2 + H+ → cis-3-(3-Carboxyethenyl)-3,5-cyclohexadiene-1,2-diol + NAD | cytosol | 1.14.12.19 | lbl:LBL_0668 | -
2-phenylacetamide amidohydrolase | 2-Phenylacetamide + H2O + H+ ⇌ NH3 + PACT | cytosol | 3.5.1.4 | lagg:B0E33_10030 | -
Phenylacetate-Coa Ligase | PACT + ATP + CoA → AMP + PPi + 2 H+ + Phenylacetyl-CoA | cytosol | 6.2.1.30 | dwd:DSCW_47150 | -
Phenylacetyl-Coa:Oxygen Oxidoreductase (1,2-Epoxidizing) | Phenylacetyl-CoA + NADPH + O2 + H+ → 2-(1,2-Epoxy-1,2-dihydrophenyl)acetyl-CoA + H2O + NADP | cytosol | 1.14.13.149 | samy:DB32_005349 or bagr:BA6348_06555 | -
phenylacetyl-CoA:quinone oxidoreductase | H2O + 2 Chinone + Phenylacetyl-CoA ⇌ Phenylglyoxylyl-CoA + 2 Quinol | cytosol | 1.17.5.1 | doe:DENOEST_1290 | -
phenylglyoxylyl-CoA hydrolase | H2O + Phenylglyoxylyl-CoA → Benzoylformate + CoA + H+ | cytosol | 3.1.2.25 | doe:DENOEST_1290 | -
R09840 | H2O + Phenylacetyl-CoA → 2-phenylacetate + CoA + H+ | cytosol | 3.1.2.- | meth:MBMB1_0747 | -
Phenylpropanoate:NAD+ delta2-oxidoreductase | NADH + H+ + (E)-Cinnamate ⇌ Phenylpropanoate + NAD | cytosol | 1.3.1.31 | cbe:Cbei_1927 | -
3-phenylpropanoate,NADH:oxygen oxidoreductase (2,3-hydroxylating) | Phenylpropanoate + NADH + O2 + H+ → cis-3-(3-carboxyethyl)-3,5-cyclohexadiene-1,2-diol + NAD | cytosol | 1.14.12.19 | lbl:LBL_0668 | -

Genes: lie:LIF_A2931, lbj:LBJ_2508, lbj:LBJ_0289, lwl:FHG68_12360, samy:DB32_005349, bagr:BA6348_06555, gim:F1728_26440, arca:HC352_07250, pmut:DPM13_18890, lbj:LBJ_1882, lbj:LBJ_2219, dwd:DSCW_47150, chrs:EAG08_13690, npu:Npun_R3683, pgs:CPT03_09920, cthe:Chro_2389, rht:NT26_3618, lmay:DPV73_04530, lbj:LBJ_1020, doe:DENOEST_1290, lbj:LBJ_2211, aalg:AREALGSMS7_02917, meth:MBMB1_0747, npu:Npun_F2137, lbl:LBL_0668, lagg:B0E33_10030, cbe:Cbei_1927

Subsystem: Phenylalanine metabolism